Pathway: Nitrogen metabolism - Streptomyces sp. SAT1
KEGG pathway strt00910
Organism: Streptomyces sp. SAT1 (Prokaryotes > Bacteria > Actinomycetota > Streptomyces)
The steps and any description are KEGG's general ones. This genome's genes are matched to them by orthology.
Class: Metabolism > Energy metabolism

The biological process of the nitrogen cycle is a complex interplay among different microorganisms catalyzing different reactions, where nitrogen is found in various oxidation states ranging from +5 in nitrate to -3 in ammonia. The core nitrogen cycle involves four reduction pathways and two oxidation pathways. Nitrogen fixation is the process of reducing atmospheric molecular nitrogen to ammonia, a biologically useful reduced form incorporated into amino acids and other vital compounds. The ability of fixing atmospheric nitrogen by the nitrogenase enzyme complex is present in restricted prokaryotes (diazotrophs). The other reduction pathways are assimilatory nitrate reduction and dissimilatory nitrate reduction both for conversion to ammonia, and denitrification. Denitrification is a respiration in which nitrate or nitrite is reduced as a terminal electron acceptor under low oxygen or anoxic conditions, producing gaseous nitrogen compounds (N2, NO and N2O) to the atmosphere. The two oxidation pathways are nitrification and anaerobic ammonium oxidation (anammox). Nitrification is the oxidation of ammonia (NH3) with oxygen into nitrite followed by the oxidation of nitrite into nitrate. The first step is performed by ammonia-oxidizing microorganisms (e.g., Nitrosomonas and Nitrosococcus) and the second step by nitrite-oxidizing microorganisms (e.g., Nitrobacter). Anammox is a biochemical process of oxidizing ammonium (NH4+) into dinitrogen gas (N2) using nitrite as an electron acceptor. It occurs in the anammoxosome, a membrane bound compartment inside the cytoplasm, of anammox bacteria (e.g., Planctomycetes).

[Dissimilatory nitrate reduction, nitrate => ammonia (module M00530, partly present)]
(1) Nitrate => Nitrite. Nitrite + Acceptor + H2O <=> Nitrate + Reduced acceptor (R00798, EC 1.7.99.-). Catalysed by nitrate reductase / nitrite oxidoreductase, alpha subunit: A8713_16355, A8713_29810; nitrate reductase / nitrite oxidoreductase, beta subunit: A8713_16350, A8713_29815; nitrate reductase gamma subunit: A8713_29825. Alternatively: Nitrate + Hydroquinone <=> Nitrite + Quinone + H2O (R09497, EC 1.7.5.1). Catalysed by nitrate reductase / nitrite oxidoreductase, alpha subunit: A8713_16355, A8713_29810; nitrate reductase / nitrite oxidoreductase, beta subunit: A8713_16350, A8713_29815; nitrate reductase gamma subunit: A8713_29825.
(2) Nitrite => Ammonia. Reaction R00787 or R05712. No gene is listed for this step.

[Further reactions]
* Ammonia => L-Glutamine. ATP + L-Glutamate + Ammonia <=> ADP + Orthophosphate + L-Glutamine (R00253, EC 6.3.1.2). Catalysed by glutamine synthetase: A8713_00900, A8713_05680, A8713_08420, A8713_08465, A8713_08590.
* L-Glutamate <=> Ammonia. L-Glutamate + NAD+ + H2O <=> 2-Oxoglutarate + Ammonia + NADH + H+ (R00243, EC 1.4.1.2, 1.4.1.3). Catalysed by glutamate dehydrogenase (NAD(P)+): A8713_31420; glutamate dehydrogenase: A8713_12090.
* L-Glutamate <=> Ammonia. L-Glutamate + NADP+ + H2O <=> 2-Oxoglutarate + Ammonia + NADPH + H+ (R00248, EC 1.4.1.13, 1.4.1.3, 1.4.1.4). Catalysed by glutamate dehydrogenase (NAD(P)+): A8713_31420; glutamate dehydrogenase (NADP+): A8713_18630; glutamate synthase (NADPH) large chain: A8713_07560; glutamate synthase (NADPH) small chain: gltD (A8713_07340), gltD (A8713_07555).
* L-Glutamine => L-Glutamate. 2 L-Glutamate + NADP+ <=> L-Glutamine + 2-Oxoglutarate + NADPH + H+ (R00114, EC 1.4.1.13). Catalysed by glutamate synthase (NADPH) large chain: A8713_07560; glutamate synthase (NADPH) small chain: gltD.
* CO2 => HCO3-. HCO3- + H+ <=> CO2 + H2O (R10092, EC 4.2.1.1). Catalysed by carbonic anhydrase: A8713_07890, A8713_17100, A8713_27680.
* HCO3- + Cyanate => Carbamate. Cyanate + H+ + HCO3- <=> CO2 + Carbamate (R03546, EC 4.2.1.104). Catalysed by cyanate lyase: A8713_27685.
* 2-Nitropropane => Nitrite. Ethylnitronate + Oxygen + Reduced FMN <=> Acetaldehyde + Nitrite + FMN + H2O (R00025, EC 1.13.12.16). Catalysed by nitronate monooxygenase: A8713_09965.

[Compounds on the reference map, across all species]
Oxygen; CO2; Ammonia; L-Glutamate; Formate; L-Glutamine; Nitrite; Carbamoyl phosphate; Hydroxylamine; Nitrate; HCO3-; Formamide; Nitric oxide; Nitrogen; Nitrile; Nitrous oxide; Cyanate; Carbamate; Hydrazine; Nitroalkane

[Related pathways]
* Arginine biosynthesis; Alanine, aspartate and glutamate metabolism; Cyanoamino acid metabolism; Glyoxylate and dicarboxylate metabolism; Methane metabolism; Other carbon fixation pathways
